Cardiolipin Biosynthesis CL(22:6(4Z,7Z,10Z,13Z,16Z,19Z)/22:5(7Z,10Z,13Z,16Z,19Z)/16:1(9Z)/16:1(9Z)) (SMP0342392)

Organism: Mus musculus
Category: Metabolite Pathway / Metabolic

Description:
Cardiolipin (CL) is an important component of the inner mitochondrial membrane where it constitutes about 20% of the total lipid composition. It is essential for the optimal function of numerous enzymes that are involved in mitochondrial energy metabolism (Wikipedia). Cardiolipin biosynthesis occurs mainly in the mitochondria, but there also exists an alternative synthesis route for CDP-diacylglycerol that takes place in the endoplasmic reticulum. This second route may supplement this pathway. All membrane-localized enzymes are coloured dark green in the image. First, dihydroxyacetone phosphate (or glycerone phosphate) from glycolysis is used by the cytosolic enzyme glycerol-3-phosphate dehydrogenase [NAD(+)] to synthesize sn-glycerol 3-phosphate. Second, the mitochondrial outer membrane enzyme glycerol-3-phosphate acyltransferase esterifies an acyl-group to the sn-1 position of sn-glycerol 3-phosphate to form 1-acyl-sn-glycerol 3-phosphate (lysophosphatidic acid or LPA). Third, the enzyme 1-acyl-sn-glycerol-3-phosphate acyltransferase converts LPA into phosphatidic acid (PA or 1,2-diacyl-sn-glycerol 3-phosphate) by esterifying an acyl-group to the sn-2 position of the glycerol backbone. PA is then transferred to the inner mitochondrial membrane to continue cardiolipin synthesis. Fourth, magnesium-dependent phosphatidate cytidylyltransferase catalyzes the conversion of PA into CDP-diacylglycerol. Fifth, CDP-diacylglycerol--glycerol-3-phosphate 3-phosphatidyltransferase synthesizes phosphatidylglycerophosphate (PGP). Sixth, phosphatidylglycerophosphatase and protein-tyrosine phosphatase dephosphorylates PGP to form phosphatidylglycerol (PG). Last, cardiolipin synthase catalyzes the synthesis of cardiolipin by transferring a phosphatidyl group from a second CDP-diacylglycerol to PG. It requires a divalent metal cation cofactor.

References:
PMID 3027100, PMID 3755721, PMID 3015943, PMID 1721057, PMID 16682971, PMID 16141072